S14_minglc_871_04-11-2021 (andreas-wagner-uzh/community-assembly-2022): Lysine biosynthesis
Organism: an organism or community that the file does not name
3 reactions.
The model file names no subsystems; reactions are grouped by the subsystem or pathway that their identifiers have in BiGG, VMH, KEGG or MetaCyc, so a group may be only a fragment of its pathway.

reaction | equation | compartment | EC | gene rule | PMID
LL-2,6-diaminoheptanedioate:2-oxoglutarate aminotransferase | 2-Oxoglutarate + 26dap-LL <-> H2O + L-Glutamate + thdp | cytosol | - | - | -
Acetyl-L,L-diaminopimelate aminotransferase | L-Glutamate + L-2-Acetamido-6-oxopimelate -> 2-Oxoglutarate + N-acetyl-LL-2,6-diaminopimelate | cytosol | - | - | -
2-Hydroxybutane-1,2,4-tricarboxylate 2-oxoglutarate-lyase | H2O + Acetyl-CoA + 2-Oxoglutarate -> CoA + Homocitrate | cytosol | - | - | -